A KEGG organism pathway
Organism: Neisseria meningitidis 8013 (serogroup C) (Prokaryotes > Bacteria > Betaproteobacteria > Neisseria)
Genes are placed on KEGG's reference pathway by orthology. The organism may not use every step.

Reaction sequence 1
Step 1: beta-D-Glucose 6-phosphate <=> D-Glucono-1,5-lactone 6-phosphate. beta-D-Glucose 6-phosphate + NADP+ <=> D-Glucono-1,5-lactone 6-phosphate + NADPH + H+ (R02736, EC 1.1.1.363, 1.1.1.49). Catalysed by glucose-6-phosphate 1-dehydrogenase: zwf (NMV_1002). Alternatively: beta-D-Glucose 6-phosphate + NAD+ <=> D-Glucono-1,5-lactone 6-phosphate + NADH + H+ (R10907, EC 1.1.1.363). Catalysed by glucose-6-phosphate 1-dehydrogenase: zwf.
Step 2: D-Glucono-1,5-lactone 6-phosphate <=> 6-Phospho-D-gluconate. D-Glucono-1,5-lactone 6-phosphate + H2O <=> 6-Phospho-D-gluconate (R02035, EC 3.1.1.31). Catalysed by 6-phosphogluconolactonase: pgl (NMV_1003).
Step 3: 6-Phospho-D-gluconate <=> D-Ribulose 5-phosphate. 6-Phospho-D-gluconate + NADP+ <=> D-Ribulose 5-phosphate + CO2 + NADPH + H+ (R01528, EC 1.1.1.44). Catalysed by 6-phosphogluconate dehydrogenase: gnd (NMV_0016). Alternatively: 6-Phospho-D-gluconate + NAD+ <=> D-Ribulose 5-phosphate + CO2 + NADH + H+ (R10221, EC 1.1.1.343). Catalysed by 6-phosphogluconate dehydrogenase: gnd.
Step 4: D-Ribulose 5-phosphate <=> D-Xylulose 5-phosphate (R01529, EC 5.1.3.1). Catalysed by ribulose-phosphate 3-epimerase: rpe (NMV_1185).
Step 5: From the product of step 3: D-Ribulose 5-phosphate <=> D-Ribose 5-phosphate. D-Ribose 5-phosphate <=> D-Ribulose 5-phosphate (R01056, EC 5.3.1.6). Catalysed by ribose 5-phosphate isomerase A: rpiA (NMV_0882).
Step 6: D-Ribose 5-phosphate + D-Xylulose 5-phosphate <=> Sedoheptulose 7-phosphate + D-Glyceraldehyde 3-phosphate. Sedoheptulose 7-phosphate + D-Glyceraldehyde 3-phosphate <=> D-Ribose 5-phosphate + D-Xylulose 5-phosphate (R01641, EC 2.2.1.1). Catalysed by transketolase: tkt (NMV_0929).
Step 7: Sedoheptulose 7-phosphate + D-Glyceraldehyde 3-phosphate <=> D-Erythrose 4-phosphate + D-Fructose 6-phosphate (R08575, EC 2.2.1.2). Catalysed by transaldolase: tal (NMV_0388).
Step 8: D-Erythrose 4-phosphate + D-Xylulose 5-phosphate <=> D-Fructose 6-phosphate + D-Glyceraldehyde 3-phosphate. D-Fructose 6-phosphate + D-Glyceraldehyde 3-phosphate <=> D-Erythrose 4-phosphate + D-Xylulose 5-phosphate (R01067, EC 2.2.1.1). Catalysed by transketolase: tkt.
Step 9: D-Fructose 6-phosphate <=> alpha-D-Glucose 6-phosphate. alpha-D-Glucose 6-phosphate <=> D-Fructose 6-phosphate (R13199, EC 5.3.1.9). Catalysed by glucose-6-phosphate isomerase: pgi2 (NMV_0369), pgi1 (NMV_1006).
Step 10: alpha-D-Glucose 6-phosphate <=> beta-D-Glucose 6-phosphate (R02739, EC 5.3.1.9). Catalysed by glucose-6-phosphate isomerase: pgi2, pgi1.

Reaction sequence 2
Step 1: Oxaloacetate + Propanoyl-CoA <=> 2-Methylcitrate. 2-Methylcitrate + CoA <=> Propanoyl-CoA + Oxaloacetate + H2O (R00931, EC 2.3.3.5). Catalysed by 2-methylcitrate synthase: prpC (NMV_0473).
Step 2: 2-Methylcitrate <=> 2-Methyl-trans-aconitate. 2-Methylcitrate <=> 2-Methyl-trans-aconitate + H2O (R11263, EC 4.2.1.117). Catalysed by 2-methylcitrate dehydratase (2-methyl-trans-aconitate forming): acnA (NMV_0476).
Step 3: 2-Methyl-trans-aconitate <=> (Z)-But-2-ene-1,2,3-tricarboxylate (R11264, EC 5.3.3.-). Catalysed by 2-methylaconitate isomerase: NMV_0477.
Step 4: (Z)-But-2-ene-1,2,3-tricarboxylate <=> (2S,3R)-3-Hydroxybutane-1,2,3-tricarboxylate. (2S,3R)-3-Hydroxybutane-1,2,3-tricarboxylate <=> (Z)-But-2-ene-1,2,3-tricarboxylate + H2O (R04425, EC 4.2.1.99). Catalysed by aconitate hydratase 2 / 2-methylisocitrate dehydratase: acnB (NMV_0828).
Step 5: (2S,3R)-3-Hydroxybutane-1,2,3-tricarboxylate <=> Succinate. (2S,3R)-3-Hydroxybutane-1,2,3-tricarboxylate <=> Pyruvate + Succinate (R00409, EC 4.1.3.30). Catalysed by methylisocitrate lyase: NMV_0472.
Step 6: Succinate <=> Fumarate. Quinone + Succinate <=> Hydroquinone + Fumarate (R02164, EC 1.3.5.1). Catalysed by succinate dehydrogenase flavoprotein subunit: sdhA (NMV_1444); succinate dehydrogenase iron-sulfur subunit: sdhB (NMV_1443); succinate dehydrogenase cytochrome b subunit: sdhC (NMV_1446); succinate dehydrogenase membrane anchor subunit: sdhD (NMV_1445).
Step 7: Fumarate <=> (S)-Malate. (S)-Malate <=> Fumarate + H2O (R01082, EC 4.2.1.2). Catalysed by fumarate hydratase, class I: fumA (NMV_0766); fumarate hydratase, class II: fumC (NMV_0928).
Step 8: (S)-Malate <=> Oxaloacetate. (S)-Malate + Quinone <=> Oxaloacetate + Hydroquinone (R00361, EC 1.1.5.4). Catalysed by malate dehydrogenase (quinone): mqo (NMV_2303).

Reaction sequence 3
Step 1: beta-D-Glucose 6-phosphate <=> D-Glucono-1,5-lactone 6-phosphate. Reaction R02736 (zwf), as in step 1 of reaction sequence 1.
Step 2: D-Glucono-1,5-lactone 6-phosphate <=> 6-Phospho-D-gluconate. Reaction R02035 (pgl), as in step 2 of reaction sequence 1.
Step 3: 6-Phospho-D-gluconate <=> 2-Dehydro-3-deoxy-6-phospho-D-gluconate. 6-Phospho-D-gluconate <=> 2-Dehydro-3-deoxy-6-phospho-D-gluconate + H2O (R02036, EC 4.2.1.12). Catalysed by phosphogluconate dehydratase: edd (NMV_1001).
Step 4: 2-Dehydro-3-deoxy-6-phospho-D-gluconate <=> D-Glyceraldehyde 3-phosphate + Pyruvate (R05605, EC 4.1.2.14). Catalysed by 2-dehydro-3-deoxyphosphogluconate aldolase / (4S)-4-hydroxy-2-oxoglutarate aldolase: eda (NMV_1000).

Reaction sequence 4
Step 1: Acetyl-CoA <=> Acetyl phosphate. Acetyl-CoA + Orthophosphate <=> CoA + Acetyl phosphate (R00230, EC 2.3.1.8). Catalysed by phosphate acetyltransferase: NMV_1777.
Step 2: Acetyl phosphate <=> Acetate. ATP + Acetate <=> ADP + Acetyl phosphate (R00315, EC 2.7.2.1). Catalysed by acetate kinase: ackA2 (NMV_0478), ackA1 (NMV_0875).

Reaction sequence 5 (genes listed for only part of it)
Step 1: CO2 + D-Ribulose 1,5-bisphosphate <=> 3-Phospho-D-glycerate. Reaction R00024. No gene is listed for this step.
Step 2: 3-Phospho-D-glycerate <=> 3-Phospho-D-glyceroyl phosphate. ATP + 3-Phospho-D-glycerate <=> ADP + 3-Phospho-D-glyceroyl phosphate (R01512, EC 2.7.2.3). Catalysed by phosphoglycerate kinase: pgk (NMV_0011).
Step 3: 3-Phospho-D-glyceroyl phosphate <=> D-Glyceraldehyde 3-phosphate. D-Glyceraldehyde 3-phosphate + Orthophosphate + NAD+ <=> 3-Phospho-D-glyceroyl phosphate + NADH + H+ (R01061, EC 1.2.1.12). Catalysed by glyceraldehyde 3-phosphate dehydrogenase (phosphorylating): gapA (NMV_0226), gapB (NMV_2373).
Step 4: D-Glyceraldehyde 3-phosphate <=> Glycerone phosphate (R01015, EC 5.3.1.1). Catalysed by triosephosphate isomerase (TIM): tpiA (NMV_2075).
Step 5: D-Glyceraldehyde 3-phosphate + Glycerone phosphate <=> D-Fructose 1,6-bisphosphate. D-Fructose 1,6-bisphosphate <=> Glycerone phosphate + D-Glyceraldehyde 3-phosphate (R01068, EC 4.1.2.13). Catalysed by fructose-bisphosphate aldolase, class II: fba (NMV_2059).
Step 6: D-Fructose 1,6-bisphosphate <=> D-Fructose 6-phosphate. D-Fructose 1,6-bisphosphate + H2O <=> D-Fructose 6-phosphate + Orthophosphate (R00762, EC 3.1.3.11). Catalysed by fructose-1,6-bisphosphatase I: fbp (NMV_1335).
Step 7: D-Fructose 6-phosphate + D-Glyceraldehyde 3-phosphate <=> D-Erythrose 4-phosphate + D-Xylulose 5-phosphate. Reaction R01067 (tkt), as in step 8 of reaction sequence 1.
Step 8: D-Erythrose 4-phosphate + Glycerone phosphate <=> Sedoheptulose 1,7-bisphosphate. Sedoheptulose 1,7-bisphosphate <=> Glycerone phosphate + D-Erythrose 4-phosphate (R01829, EC 4.1.2.13). Catalysed by fructose-bisphosphate aldolase, class II: fba.
Step 9: From the product of step 7: D-Erythrose 4-phosphate + D-Fructose 6-phosphate <=> Sedoheptulose 7-phosphate + D-Glyceraldehyde 3-phosphate. Reaction R08575 (tal), as in step 7 of reaction sequence 1.
Step 10: From the product of step 8: Sedoheptulose 1,7-bisphosphate <=> Sedoheptulose 7-phosphate. Reaction R01845. No gene is listed for this step.
Step 11: Sedoheptulose 7-phosphate + D-Glyceraldehyde 3-phosphate <=> D-Ribose 5-phosphate + D-Xylulose 5-phosphate. Reaction R01641 (tkt), as in step 6 of reaction sequence 1.
Step 12: D-Ribose 5-phosphate <=> D-Ribulose 5-phosphate. Reaction R01056 (rpiA), as in step 5 of reaction sequence 1.
Step 13: From the product of step 11: D-Xylulose 5-phosphate <=> D-Ribulose 5-phosphate. Reaction R01529 (rpe), as in step 4 of reaction sequence 1.
Step 14: D-Ribulose 5-phosphate <=> D-Ribulose 1,5-bisphosphate. Reaction R01523. No gene is listed for this step.

Reaction sequence 6 (genes listed for only part of it)
Step 1: Acetyl-CoA <=> Pyruvate. Reaction R01196 or R10866. No gene is listed for this step.
Step 2: Pyruvate <=> Phosphoenolpyruvate. ATP + Pyruvate + H2O <=> AMP + Phosphoenolpyruvate + Orthophosphate (R00199, EC 2.7.9.2). Catalysed by pyruvate, water dikinase: ppsA (NMV_1792).
Step 3: Phosphoenolpyruvate <=> Oxaloacetate. Orthophosphate + Oxaloacetate <=> H2O + Phosphoenolpyruvate + CO2 (R00345, EC 4.1.1.31). Catalysed by phosphoenolpyruvate carboxylase: ppc (NMV_2264).
Step 4: Oxaloacetate <=> (S)-Malate. Reaction R00342. No gene is listed for this step.
Step 5: (S)-Malate <=> Fumarate. Reaction R01082 (fumA, fumC), as in step 7 of reaction sequence 2.
Step 6: Fumarate <=> Succinate. Reaction R02164 (sdhA, sdhB, sdhC, sdhD), as in step 6 of reaction sequence 2.
Step 7: Succinate <=> Succinyl-CoA. ATP + Succinate + CoA <=> ADP + Orthophosphate + Succinyl-CoA (R00405, EC 6.2.1.5). Catalysed by succinyl-CoA synthetase alpha subunit: sucD (NMV_1434); succinyl-CoA synthetase beta subunit: sucC (NMV_1435).
Step 8: Succinyl-CoA <=> 2-Oxoglutarate. Reaction R01197. No gene is listed for this step.
Step 9: 2-Oxoglutarate <=> Isocitrate. Isocitrate + NADP+ <=> 2-Oxoglutarate + CO2 + NADPH + H+ (R00267, EC 1.1.1.42). Catalysed by isocitrate dehydrogenase: icd (NMV_1476).
Step 10: Isocitrate <=> cis-Aconitate. Isocitrate <=> cis-Aconitate + H2O (R01900, EC 4.2.1.3). Catalysed by aconitate hydratase 2 / 2-methylisocitrate dehydratase: acnB.
Step 11: cis-Aconitate <=> Citrate. Citrate <=> cis-Aconitate + H2O (R01325, EC 4.2.1.3). Catalysed by aconitate hydratase 2 / 2-methylisocitrate dehydratase: acnB.
Step 12: Citrate <=> (3S)-Citryl-CoA. Reaction R01322. No gene is listed for this step.
Step 13: (3S)-Citryl-CoA <=> Oxaloacetate + Acetyl-CoA. Reaction R00354. No gene is listed for this step.

Reaction sequence 7 (genes listed for only part of it)
Step 1: Sulfate <=> Adenylyl sulfate. ATP + Sulfate <=> Diphosphate + Adenylyl sulfate (R00529, EC 2.7.7.4). Catalysed by sulfate adenylyltransferase subunit 1: cysN (NMV_1236); sulfate adenylyltransferase subunit 2: cysD (NMV_1235).
Step 2: Adenylyl sulfate <=> 3'-Phosphoadenylyl sulfate. Reaction R00509. No gene is listed for this step.
Step 3: 3'-Phosphoadenylyl sulfate <=> Sulfite. Thioredoxin + 3'-Phosphoadenylyl sulfate <=> Thioredoxin disulfide + Sulfite + Adenosine 3',5'-bisphosphate (R02021, EC 1.8.4.8). Catalysed by phosphoadenosine phosphosulfate reductase: cysH (NMV_1234).
Step 4: Sulfite <=> Hydrogen sulfide. Hydrogen sulfide + 3 NADP+ + 3 H2O <=> Sulfite + 3 NADPH + 3 H+ (R00858, EC 1.8.1.2). Catalysed by sulfite reductase (NADPH) flavoprotein alpha-component: cysJ (NMV_1237); sulfite reductase (NADPH) hemoprotein beta-component: cysI (NMV_1238).

Further reactions
  Acetyl-CoA <=> Malonyl-CoA. ATP + Acetyl-CoA + HCO3- <=> ADP + Orthophosphate + Malonyl-CoA (R00742, EC 6.4.1.2). Catalysed by acetyl-CoA carboxylase, biotin carboxylase subunit: accC (NMV_2051); acetyl-CoA carboxylase carboxyl transferase subunit alpha: accA (NMV_1250); acetyl-CoA carboxylase carboxyl transferase subunit beta: accD (NMV_1720); acetyl-CoA carboxylase biotin carboxyl carrier protein: accB (NMV_2050).
  2-Hydroxymuconate <=> gamma-Oxalocrotonate (R03966, EC 5.3.2.6). Catalysed by 4-oxalocrotonate tautomerase: NMV_0911.
  2-Hydroxy-5-methyl-cis,cis-muconate <=> 2-Oxo-5-methyl-cis-muconate (R05389, EC 5.3.2.6). Catalysed by 4-oxalocrotonate tautomerase: NMV_0911.
  Oxaloacetate + Acetyl-CoA <=> Citrate. Citrate + CoA <=> Acetyl-CoA + H2O + Oxaloacetate (R00351, EC 2.3.3.1, 2.3.3.5). Catalysed by citrate synthase: gltA (NMV_1441); 2-methylcitrate synthase: prpC.
  Isocitrate <=> Oxalosuccinate. Isocitrate + NADP+ <=> Oxalosuccinate + NADPH + H+ (R01899, EC 1.1.1.42). Catalysed by isocitrate dehydrogenase: icd.
  Oxalosuccinate <=> 2-Oxoglutarate. Oxalosuccinate <=> 2-Oxoglutarate + CO2 (R00268, EC 1.1.1.42). Catalysed by isocitrate dehydrogenase: icd.
  2-Oxoglutarate <=> L-Glutamate. L-Glutamate + NADP+ + H2O <=> 2-Oxoglutarate + Ammonia + NADPH + H+ (R00248, EC 1.4.1.4). Catalysed by glutamate dehydrogenase (NADP+): gdhA (NMV_0661).
  5-Oxopentanoate <=> Glutarate. 5-Oxopentanoate + NAD+ + H2O <=> Glutarate + NADH + H+ (R02401, EC 1.2.1.20). Catalysed by succinate-semialdehyde dehydrogenase / glutarate-semialdehyde dehydrogenase: gabD (NMV_0900).
  Glycine <=> L-Serine. 5,10-Methylenetetrahydrofolate + Glycine + H2O <=> Tetrahydrofolate + L-Serine (R00945, EC 2.1.2.1). Catalysed by glycine hydroxymethyltransferase: glyA (NMV_1343).
  Hydroxypyruvate <=> D-Glycerate. D-Glycerate + NAD+ <=> Hydroxypyruvate + NADH + H+ (R01388, EC 1.1.1.29). Catalysed by glycerate dehydrogenase: NMV_0028.
  D-Glycerate <=> 2-Phospho-D-glycerate. D-Glycerate + ATP <=> 2-Phospho-D-glycerate + ADP (R08572, EC 2.7.1.165). Catalysed by glycerate 2-kinase: glxK (NMV_1132).
  2-Phospho-D-glycerate <=> Phosphoenolpyruvate. 2-Phospho-D-glycerate <=> Phosphoenolpyruvate + H2O (R00658, EC 4.2.1.11). Catalysed by enolase 1/2/3: eno (NMV_1111).
  Formate + Tetrahydrofolate <=> 10-Formyltetrahydrofolate. Tetrahydrofolate + Formate + ATP <=> ADP + Orthophosphate + 10-Formyltetrahydrofolate (R00943, EC 6.3.4.3). Catalysed by formate--tetrahydrofolate ligase: fhs (NMV_2029).
  10-Formyltetrahydrofolate <=> 5,10-Methenyltetrahydrofolate. 5,10-Methenyltetrahydrofolate + H2O <=> 10-Formyltetrahydrofolate + H+ (R01655, EC 3.5.4.9). Catalysed by methylenetetrahydrofolate dehydrogenase (NADP+) / methenyltetrahydrofolate cyclohydrolase: folD (NMV_2280).
  5,10-Methenyltetrahydrofolate <=> 5,10-Methylenetetrahydrofolate. 5,10-Methylenetetrahydrofolate + NADP+ <=> 5,10-Methenyltetrahydrofolate + NADPH (R01220, EC 1.5.1.5). Catalysed by methylenetetrahydrofolate dehydrogenase (NADP+) / methenyltetrahydrofolate cyclohydrolase: folD.
  5,10-Methylenetetrahydrofolate <=> 5-Methyltetrahydrofolate. 5-Methyltetrahydrofolate + NAD+ <=> 5,10-Methylenetetrahydrofolate + NADH + H+ (R07168, EC 1.5.1.54). Catalysed by methylenetetrahydrofolate reductase (NADH): metF (NMV_1451).
  L-Aspartate <=> 4-Phospho-L-aspartate. ATP + L-Aspartate <=> ADP + 4-Phospho-L-aspartate (R00480, EC 2.7.2.4). Catalysed by aspartate kinase: lysC (NMV_0893).
  4-Phospho-L-aspartate <=> L-Aspartate 4-semialdehyde. L-Aspartate 4-semialdehyde + Orthophosphate + NADP+ <=> 4-Phospho-L-aspartate + NADPH + H+ (R02291, EC 1.2.1.11). Catalysed by aspartate-semialdehyde dehydrogenase: asd (NMV_2282).
  (S)-Malate <=> Pyruvate + CO2. (S)-Malate + NADP+ <=> Pyruvate + CO2 + NADPH + H+ (R00216, EC 1.1.1.40). Catalysed by malate dehydrogenase (oxaloacetate-decarboxylating)(NADP+): NMV_1729.
  Glycolaldehyde <=> Glycolate. Glycolaldehyde + NAD+ + H2O <=> Glycolate + NADH + H+ (R01333, EC 1.2.1.21). Catalysed by lactaldehyde dehydrogenase / glycolaldehyde dehydrogenase: aldA (NMV_2164).
  Glycolate <=> Glyoxylate. Glycolate + NAD+ <=> Glyoxylate + NADH + H+ (R00717, EC 1.1.1.29). Catalysed by glycerate dehydrogenase: NMV_0028.
  Pyruvate <=> Phosphoenolpyruvate. ATP + Pyruvate <=> ADP + Phosphoenolpyruvate (R00200, EC 2.7.1.40). Catalysed by pyruvate kinase: pykA (NMV_0093).
  Pyruvate <=> Acetyl-CoA. Pyruvate + CoA + NAD+ <=> Acetyl-CoA + CO2 + NADH + H+ (R00209, EC 1.2.1.104). Catalysed by pyruvate dehydrogenase E1 component: aceE (NMV_1056); dihydrolipoyl dehydrogenase: lpdA1 (NMV_1054), lpdA3 (NMV_1438), lpdA2 (NMV_1448); pyruvate dehydrogenase E2 component (dihydrolipoyllysine-residue acetyltransferase): aceF (NMV_1055).
  Succinate semialdehyde <=> Succinate. Succinate semialdehyde + NAD+ + H2O <=> Succinate + NADH + H+ (R00713, EC 1.2.1.16, 1.2.1.24). Catalysed by succinate-semialdehyde dehydrogenase / glutarate-semialdehyde dehydrogenase: gabD; succinate-semialdehyde dehydrogenase: NMV_1045.
  Succinate semialdehyde <=> Succinate. Succinate semialdehyde + NADP+ + H2O <=> Succinate + NADPH + H+ (R00714, EC 1.2.1.16, 1.2.1.79). Catalysed by succinate-semialdehyde dehydrogenase / glutarate-semialdehyde dehydrogenase: gabD; succinate-semialdehyde dehydrogenase: NMV_1045.
  L-Glutamate <=> 2-Oxoglutarate. L-Glutamate + NAD+ + H2O <=> 2-Oxoglutarate + Ammonia + NADH + H+ (R00243, EC 1.4.1.2). Catalysed by glutamate dehydrogenase: gdhB (NMV_0909).
  2-Oxoglutarate <=> Succinyl-CoA. 2-Oxoglutarate + CoA + NAD+ <=> Succinyl-CoA + CO2 + NADH + H+ (R08549, EC 1.2.1.105). Catalysed by 2-oxoglutarate dehydrogenase E1 component: sucA (NMV_1440); dihydrolipoyl dehydrogenase: lpdA1, lpdA3, lpdA2; 2-oxoglutarate dehydrogenase E2 component (dihydrolipoamide succinyltransferase): sucB (NMV_1439).
  L-Glutamate <=> L-Glutamyl-tRNA(Glu). tRNA(Glu) + L-Glutamate + ATP <=> L-Glutamyl-tRNA(Glu) + Diphosphate + AMP (R05578, EC 6.1.1.17). Catalysed by glutamyl-tRNA synthetase: gltX (NMV_0003).
  L-Glutamyl-tRNA(Glu) <=> (S)-4-Amino-5-oxopentanoate. L-Glutamyl-tRNA(Glu) + NADPH + H+ <=> (S)-4-Amino-5-oxopentanoate + tRNA(Glu) + NADP+ (R04109, EC 1.2.1.70). Catalysed by glutamyl-tRNA reductase: hemA (NMV_1845).
  (S)-4-Amino-5-oxopentanoate <=> 5-Aminolevulinate. 5-Aminolevulinate <=> (S)-4-Amino-5-oxopentanoate (R02272, EC 5.4.3.8). Catalysed by glutamate-1-semialdehyde 2,1-aminomutase: hemL (NMV_2054).
  5-Aminolevulinate <=> Porphobilinogen. 2 5-Aminolevulinate <=> Porphobilinogen + 2 H2O (R00036, EC 4.2.1.24). Catalysed by porphobilinogen synthase: hemB (NMV_1595).
  Porphobilinogen <=> Hydroxymethylbilane. 4 Porphobilinogen + H2O <=> Hydroxymethylbilane + 4 Ammonia (R00084, EC 2.5.1.61). Catalysed by hydroxymethylbilane synthase: hemC (NMV_1888).
  Hydroxymethylbilane <=> Uroporphyrinogen III. Hydroxymethylbilane <=> Uroporphyrinogen III + H2O (R03165, EC 4.2.1.75). Catalysed by uroporphyrinogen-III synthase: hemD (NMV_1618).
  Uroporphyrinogen III <=> Precorrin 2. 2 S-Adenosyl-L-methionine + Uroporphyrinogen III <=> 2 S-Adenosyl-L-homocysteine + Precorrin 2 (R03194, EC 2.1.1.107). Catalysed by uroporphyrin-III C-methyltransferase / precorrin-2 dehydrogenase / sirohydrochlorin ferrochelatase: cysG (NMV_1233); uroporphyrin-III C-methyltransferase: NMV_1617.
  Precorrin 2 <=> Sirohydrochlorin. Precorrin 2 + NAD+ <=> Sirohydrochlorin + NADH + H+ (R03947, EC 1.3.1.76). Catalysed by uroporphyrin-III C-methyltransferase / precorrin-2 dehydrogenase / sirohydrochlorin ferrochelatase: cysG.
  D-Ribose 5-phosphate <=> 5-Phospho-alpha-D-ribose 1-diphosphate. ATP + D-Ribose 5-phosphate <=> AMP + 5-Phospho-alpha-D-ribose 1-diphosphate (R01049, EC 2.7.6.1). Catalysed by ribose-phosphate pyrophosphokinase: prs (NMV_1525).
  L-Serine <=> O-Acetyl-L-serine. L-Serine + Acetyl-CoA <=> O-Acetyl-L-serine + CoA (R00586, EC 2.3.1.30). Catalysed by serine O-acetyltransferase: cysE (NMV_1864).
  Hydrogen sulfide + O-Acetyl-L-serine <=> Acetate + L-Cysteine. O-Acetyl-L-serine + Hydrogen sulfide <=> L-Cysteine + Acetate (R00897, EC 2.5.1.47). Catalysed by cysteine synthase: cysK (NMV_1631).
  L-Serine <=> 5,10-Methylenetetrahydromethanopterin. L-Serine + 5,6,7,8-Tetrahydromethanopterin <=> 5,10-Methylenetetrahydromethanopterin + Glycine + H2O (R09099, EC 2.1.2.1). Catalysed by glycine hydroxymethyltransferase: glyA.
  2-Phospho-D-glycerate <=> 3-Phospho-D-glycerate (R01518, EC 5.4.2.11). Catalysed by 2,3-bisphosphoglycerate-dependent phosphoglycerate mutase: gpm (NMV_0776).
  alpha-D-Glucose 6-phosphate <=> beta-D-Fructose 6-phosphate (R02740, EC 5.3.1.9). Catalysed by glucose-6-phosphate isomerase: pgi2, pgi1.
  4-Hydroxybenzoate <=> Phenol. 4-Hydroxybenzoate <=> Phenol + CO2 (R01238, EC 4.1.1.61). Catalysed by flavin prenyltransferase: NMV_2136.
  S-(Hydroxymethyl)glutathione <=> S-Formylglutathione. S-(Hydroxymethyl)glutathione + NAD+ <=> S-Formylglutathione + NADH + H+ (R06983, EC 1.1.1.284). Catalysed by S-(hydroxymethyl)glutathione dehydrogenase / alcohol dehydrogenase: NMV_1092.
  S-Formylglutathione <=> Formate. S-Formylglutathione + H2O <=> Formate + Glutathione (R00527, EC 3.1.2.12). Catalysed by S-formylglutathione hydrolase: NMV_1091.
  D-Gluconic acid <=> 6-Phospho-D-gluconate. ATP + D-Gluconic acid <=> ADP + 6-Phospho-D-gluconate (R01737, EC 2.7.1.12). Catalysed by gluconokinase: NMV_2231.
  L-Aspartate 4-semialdehyde <=> (2S,4S)-4-Hydroxy-2,3,4,5-tetrahydrodipicolinate. L-Aspartate 4-semialdehyde + Pyruvate <=> (2S,4S)-4-Hydroxy-2,3,4,5-tetrahydrodipicolinate + H2O (R10147, EC 4.3.3.7). Catalysed by 4-hydroxy-tetrahydrodipicolinate synthase: dapA (NMV_1467).
  Ammonia <=> L-Glutamine. ATP + L-Glutamate + Ammonia <=> ADP + Orthophosphate + L-Glutamine (R00253, EC 6.3.1.2). Catalysed by glutamine synthetase: glnA (NMV_0400).
  O-Succinyl-L-homoserine + Hydrogen sulfide <=> L-Homocysteine + Succinate (R01288, EC 2.5.1.48, 2.5.1.-). Catalysed by cystathionine gamma-synthase: metC (NMV_1594); O-succinylhomoserine sulfhydrylase: metZ (NMV_0770).
  Thiosulfate <=> Sulfite. Thiosulfate + Cyanide ion <=> Sulfite + Thiocyanate (R01931, EC 2.8.1.1). Catalysed by thiosulfate sulfurtransferase: NMV_1612.
  D-Glucose 1-phosphate <=> UDP-glucose. UTP + D-Glucose 1-phosphate <=> Diphosphate + UDP-glucose (R00289, EC 2.7.7.9). Catalysed by UTP--glucose-1-phosphate uridylyltransferase: galU (NMV_1771).
  O-Phospho-L-serine <=> L-Serine. O-Phospho-L-serine + H2O <=> L-Serine + Orthophosphate (R00582, EC 3.1.3.3). Catalysed by phosphoserine phosphatase: serB (NMV_1404).
  (R)-Lactate <=> Pyruvate. (R)-Lactate + NAD+ <=> Pyruvate + NADH + H+ (R00704, EC 1.1.1.28). Catalysed by D-lactate dehydrogenase (quinone): dld (NMV_1378); D-lactate dehydrogenase: ldhA (NMV_0685).
  Ethanol <=> Acetaldehyde. Ethanol + NAD+ <=> Acetaldehyde + NADH + H+ (R00754, EC 1.1.1.1). Catalysed by S-(hydroxymethyl)glutathione dehydrogenase / alcohol dehydrogenase: NMV_1092; alcohol dehydrogenase, propanol-preferring: NMV_1879.
  D-Fructose 1-phosphate <=> Glycerone phosphate. D-Fructose 1-phosphate <=> Glycerone phosphate + D-Glyceraldehyde (R02568, EC 4.1.2.13). Catalysed by fructose-bisphosphate aldolase, class II: fba.
  alpha-D-Glucose <=> beta-D-Glucose (R01602, EC 5.1.3.3). Catalysed by aldose 1-epimerase: galM (NMV_0425).
  beta-D-Glucose <=> beta-D-Glucose 6-phosphate. ATP + beta-D-Glucose <=> ADP + beta-D-Glucose 6-phosphate (R01600, EC 2.7.1.2). Catalysed by glucokinase: glk (NMV_1004).
  alpha-D-Glucose <=> alpha-D-Glucose 6-phosphate. ATP + alpha-D-Glucose <=> ADP + alpha-D-Glucose 6-phosphate (R01786, EC 2.7.1.2). Catalysed by glucokinase: glk.
  D-Glucose 1-phosphate <=> alpha-D-Glucose 6-phosphate (R00959, EC 5.4.2.2). Catalysed by phosphomannomutase / phosphoglucomutase: pgm (NMV_1606).
  Pyridoxamine <=> Pyridoxal. Pyridoxamine + H2O + Oxygen <=> Pyridoxal + Ammonia + Hydrogen peroxide (R01710, EC 1.4.3.5). Catalysed by pyridoxamine 5'-phosphate oxidase: pdxH (NMV_1038).
  Pyridoxine <=> Pyridoxal. Pyridoxine + Oxygen <=> Pyridoxal + Hydrogen peroxide (R01711, EC 1.4.3.5). Catalysed by pyridoxamine 5'-phosphate oxidase: pdxH.
  L-Homoserine <=> O-Phospho-L-homoserine. ATP + L-Homoserine <=> ADP + O-Phospho-L-homoserine (R01771, EC 2.7.1.39). Catalysed by homoserine kinase type II: thrB (NMV_2232).
  O-Phospho-L-homoserine <=> L-Threonine. O-Phospho-L-homoserine + H2O <=> L-Threonine + Orthophosphate (R01466, EC 4.2.3.1). Catalysed by threonine synthase: thrC (NMV_1161).
  L-Homoserine <=> L-Aspartate 4-semialdehyde. L-Homoserine + NAD+ <=> L-Aspartate 4-semialdehyde + NADH + H+ (R01773, EC 1.1.1.3). Catalysed by homoserine dehydrogenase: hom (NMV_1202).
  L-Homoserine <=> L-Aspartate 4-semialdehyde. L-Homoserine + NADP+ <=> L-Aspartate 4-semialdehyde + NADPH + H+ (R01775, EC 1.1.1.3). Catalysed by homoserine dehydrogenase: hom.
  L-Homoserine <=> O-Succinyl-L-homoserine. Succinyl-CoA + L-Homoserine <=> CoA + O-Succinyl-L-homoserine (R01777, EC 2.3.1.46). Catalysed by homoserine O-acetyltransferase/O-succinyltransferase: metX (NMV_1455).
  (S)-Lactaldehyde <=> (S)-Lactate. (S)-Lactaldehyde + NAD+ + H2O <=> (S)-Lactate + NADH + H+ (R01446, EC 1.2.1.22). Catalysed by lactaldehyde dehydrogenase / glycolaldehyde dehydrogenase: aldA.
  4-Hydroxyphenylacetate <=> 3,4-Dihydroxyphenylacetate. 4-Hydroxyphenylacetate + Oxygen + NADH + H+ <=> 3,4-Dihydroxyphenylacetate + NAD+ + H2O (R02698, EC 1.14.14.9). Catalysed by flavin reductase (NADH): NMV_2032.
  N-Succinyl-LL-2,6-diaminoheptanedioate <=> LL-2,6-Diaminoheptanedioate. N-Succinyl-LL-2,6-diaminoheptanedioate + H2O <=> Succinate + LL-2,6-Diaminoheptanedioate (R02734, EC 3.5.1.18). Catalysed by succinyl-diaminopimelate desuccinylase: dapE (NMV_0858).
  LL-2,6-Diaminoheptanedioate <=> meso-2,6-Diaminoheptanedioate (R02735, EC 5.1.1.7). Catalysed by diaminopimelate epimerase: dapF (NMV_1633).
  meso-2,6-Diaminoheptanedioate <=> L-Lysine. meso-2,6-Diaminoheptanedioate <=> L-Lysine + CO2 (R00451, EC 4.1.1.20). Catalysed by diaminopimelate decarboxylase: lysA (NMV_2175).
  O-Phospho-L-serine <=> 3-Phosphonooxypyruvate. O-Phospho-L-serine + 2-Oxoglutarate <=> 3-Phosphonooxypyruvate + L-Glutamate (R04173, EC 2.6.1.52). Catalysed by phosphoserine aminotransferase: serC (NMV_0744).
  2,3,4,5-Tetrahydrodipicolinate <=> (2S,4S)-4-Hydroxy-2,3,4,5-tetrahydrodipicolinate. 2,3,4,5-Tetrahydrodipicolinate + NAD+ + H2O <=> (2S,4S)-4-Hydroxy-2,3,4,5-tetrahydrodipicolinate + NADH + H+ (R04198, EC 1.17.1.8). Catalysed by 4-hydroxy-tetrahydrodipicolinate reductase: dapB (NMV_0221).
  2,3,4,5-Tetrahydrodipicolinate <=> (2S,4S)-4-Hydroxy-2,3,4,5-tetrahydrodipicolinate. 2,3,4,5-Tetrahydrodipicolinate + NADP+ + H2O <=> (2S,4S)-4-Hydroxy-2,3,4,5-tetrahydrodipicolinate + NADPH + H+ (R04199, EC 1.17.1.8). Catalysed by 4-hydroxy-tetrahydrodipicolinate reductase: dapB.
  2,3,4,5-Tetrahydrodipicolinate <=> N-Succinyl-2-L-amino-6-oxoheptanedioate. Succinyl-CoA + 2,3,4,5-Tetrahydrodipicolinate + H2O <=> CoA + N-Succinyl-2-L-amino-6-oxoheptanedioate (R04365, EC 2.3.1.117). Catalysed by 2,3,4,5-tetrahydropyridine-2,6-dicarboxylate N-succinyltransferase: dapD (NMV_0371).
  N-Succinyl-LL-2,6-diaminoheptanedioate <=> N-Succinyl-2-L-amino-6-oxoheptanedioate. N-Succinyl-LL-2,6-diaminoheptanedioate + 2-Oxoglutarate <=> N-Succinyl-2-L-amino-6-oxoheptanedioate + L-Glutamate (R04475, EC 2.6.1.17). Catalysed by acetylornithine/N-succinyldiaminopimelate aminotransferase: argD (NMV_1027); N-succinyldiaminopimelate aminotransferase: NMV_1506.
  trans-3-Chloro-2-propene-1-ol <=> trans-3-Chloroallyl aldehyde. trans-3-Chloro-2-propene-1-ol + NAD+ <=> trans-3-Chloroallyl aldehyde + NADH + H+ (R05233, EC 1.1.1.1). Catalysed by S-(hydroxymethyl)glutathione dehydrogenase / alcohol dehydrogenase: NMV_1092; alcohol dehydrogenase, propanol-preferring: NMV_1879.
  cis-3-Chloro-2-propene-1-ol <=> cis-3-Chloroallyl aldehyde. cis-3-Chloro-2-propene-1-ol + NAD+ <=> cis-3-Chloroallyl aldehyde + NADH + H+ (R05234, EC 1.1.1.1). Catalysed by S-(hydroxymethyl)glutathione dehydrogenase / alcohol dehydrogenase: NMV_1092; alcohol dehydrogenase, propanol-preferring: NMV_1879.
  1-Hydroxymethylnaphthalene <=> 1-Naphthaldehyde. 1-Hydroxymethylnaphthalene + NAD+ <=> 1-Naphthaldehyde + NADH + H+ (R06917, EC 1.1.1.1). Catalysed by S-(hydroxymethyl)glutathione dehydrogenase / alcohol dehydrogenase: NMV_1092; alcohol dehydrogenase, propanol-preferring: NMV_1879.
  (2-Naphthyl)methanol <=> 2-Naphthaldehyde. (2-Naphthyl)methanol + NAD+ <=> 2-Naphthaldehyde + NADH + H+ (R06927, EC 1.1.1.1). Catalysed by S-(hydroxymethyl)glutathione dehydrogenase / alcohol dehydrogenase: NMV_1092; alcohol dehydrogenase, propanol-preferring: NMV_1879.

Other genes on the map
  fdx (NMV_1256): ferredoxin, 2Fe-2S [K04755]

The pathway described above: Microbial metabolism in diverse environments - Neisseria meningitidis 8013 (serogroup C)
KEGG pathway nmt01120
Class: Pathway map

Modules complete in this genome
  Pentose phosphate pathway (Pentose phosphate cycle) (M00004)
  Pentose phosphate pathway, oxidative phase, glucose-6P => ribulose-5P (M00006)
  Pentose phosphate pathway, non-oxidative phase, fructose-6P => ribose-5P (M00007)
  Entner-Doudoroff pathway, glucose-6P => glyceraldehyde-3P + pyruvate (M00008)
  Phosphate acetyltransferase-acetate kinase pathway, acetyl-CoA => acetate (M00579)
  Methylcitrate cycle (M00982)

Related pathways
  Glycolysis / Gluconeogenesis; Citrate cycle (TCA cycle); Pentose phosphate pathway; Fructose and mannose metabolism; Purine metabolism; Glycine, serine and threonine metabolism; Lysine biosynthesis; Lysine degradation; Tyrosine metabolism; Phenylalanine metabolism; Inositol phosphate metabolism; Pyruvate metabolism; Chloroalkane and chloroalkene degradation; Naphthalene degradation; Glyoxylate and dicarboxylate metabolism; Methane metabolism; Vitamin B6 metabolism; Nicotinate and nicotinamide metabolism; Nitrogen metabolism; Sulfur metabolism
